Path2Models BMID000000140442: genome-scale metabolic model of Bifidobacterium bifidum (strain S17)
Generated automatically from KEGG and MetaCyc with the SuBliMinaL Toolbox for the Path2Models project (PMID 24180668). The file also holds 1402 placeholder transport steps without genes, one for each metabolite, which are not listed.

The model has 1330 reactions, 2741 metabolites and 841 genes. Metabolites by compartment: intracellular 1354, extracellular 1354, biomass 33.
The model assigns no subsystems; reactions are grouped by the KEGG pathway of their KEGG reaction, so a group may be only a fragment of its pathway. Arrows are two-way because the pipeline did not curate directions.

Subsystems (reactions, genes):
- Reactions with no subsystem: 533, 274
- Purine metabolism: 72, 76
- Pyrimidine metabolism: 49, 59
- Fatty acid biosynthesis: 45, 11
- Glycolysis / Gluconeogenesis: 40, 58
- Cysteine and methionine metabolism: 39, 41
- Pyruvate metabolism: 36, 32
- Arginine and proline metabolism: 30, 36
- Amino sugar and nucleotide sugar metabolism: 29, 48
- Phenylalanine, tyrosine and tryptophan biosynthesis: 29, 36
- Glycine, serine and threonine metabolism: 27, 45
- Aminoacyl-tRNA biosynthesis: 26, 45
- Citrate cycle (TCA cycle): 25, 23
- Alanine, aspartate and glutamate metabolism: 25, 44
- Valine, leucine and isoleucine biosynthesis: 24, 22
- One carbon pool by folate: 23, 17
- Galactose metabolism: 22, 26
- Carbon fixation pathways in prokaryotes: 22, 30
- Folate biosynthesis: 22, 16
- Methane metabolism: 21, 36
- Nicotinate and nicotinamide metabolism: 21, 25
- Carbon fixation in photosynthetic organisms: 20, 27
- Streptomycin biosynthesis: 20, 15
- Pentose phosphate pathway: 19, 29
- Starch and sucrose metabolism: 18, 21
- Lysine biosynthesis: 16, 24
- Peptidoglycan biosynthesis: 16, 22
- Vitamin B6 metabolism: 16, 10
- Glyoxylate and dicarboxylate metabolism: 15, 19
- Terpenoid backbone biosynthesis: 15, 18
- Pantothenate and CoA biosynthesis: 14, 21
- Glycerophospholipid metabolism: 14, 14
- Histidine metabolism: 12, 20
- Thiamine metabolism: 12, 11
- Valine, leucine and isoleucine degradation: 11, 8
- Fructose and mannose metabolism: 10, 7
- Selenocompound metabolism: 10, 12
- Propanoate metabolism: 9, 12
- Biosynthesis of unsaturated fatty acids: 8, 8
- Butanoate metabolism: 8, 14
- Inositol phosphate metabolism: 7, 5
- Pentose and glucuronate interconversions: 7, 9
- Glutathione metabolism: 7, 8
- Ubiquinone and other terpenoid-quinone biosynthesis: 7, 6
- Nitrogen metabolism: 7, 15
- Tyrosine metabolism: 7, 11
- Phenylalanine metabolism: 7, 12
- Benzoate degradation: 7, 4
- Ascorbate and aldarate metabolism: 6, 8
- D-Glutamine and D-glutamate metabolism: 6, 17
- Glycerolipid metabolism: 6, 7
- C5-Branched dibasic acid metabolism: 6, 11
- Chloroalkane and chloroalkene degradation: 6, 7
- Porphyrin and chlorophyll metabolism: 6, 6
- Steroid degradation: 6, 0
- Sulfur metabolism: 4, 4
- Tryptophan metabolism: 4, 1
- Taurine and hypotaurine metabolism: 4, 9
- Polyketide sugar unit biosynthesis: 4, 8
- Sphingolipid metabolism: 4, 6
- Polycyclic aromatic hydrocarbon degradation: 4, 2
- Biotin metabolism: 4, 2
- Glycosaminoglycan degradation: 4, 3
- Fatty acid degradation: 3, 15
- Glucosinolate biosynthesis: 3, 4
- Xylene degradation: 3, 2
- Riboflavin metabolism: 3, 2
- Retinol metabolism: 3, 4
- Biosynthesis of type II polyketide products: 3, 0
- Novobiocin biosynthesis: 2, 5
- Isoquinoline alkaloid biosynthesis: 2, 3
- Tropane, piperidine and pyridine alkaloid biosynthesis: 2, 6
- Dioxin degradation: 2, 2
- D-Alanine metabolism: 2, 5
- Naphthalene degradation: 2, 2
- Aminobenzoate degradation: 2, 2
- Lipoic acid metabolism: 2, 2
- Primary bile acid biosynthesis: 2, 2
- Glycosphingolipid biosynthesis - ganglio series: 2, 2
- Cyanoamino acid metabolism: 2, 1
- beta-Alanine metabolism: 1, 1
- Benzoxazinoid biosynthesis: 1, 2
- Butirosin and neomycin biosynthesis: 1, 2
- Biosynthesis of vancomycin group antibiotics: 1, 4
- Fatty acid elongation: 1, 6
- Tetracycline biosynthesis: 1, 1
- Aflatoxin biosynthesis: 1, 1
- Zeatin biosynthesis: 1, 1
- Phosphonate and phosphinate metabolism: 1, 1
- Biosynthesis of ansamycins: 1, 1
- Limonene and pinene degradation: 1, 1
- Styrene degradation: 1, 1
- Phenylpropanoid biosynthesis: 1, 1
- Flavonoid biosynthesis: 1, 1
- Stilbenoid, diarylheptanoid and gingerol biosynthesis: 1, 1
- Chlorocyclohexane and chlorobenzene degradation: 1, 4
- alpha-Linolenic acid metabolism: 1, 1

Biomass reaction BIOMASS_REACTION: glycine + L-tyrosine zwitterion + L-aspartate(1-) + L-lysinium(1+) + L-threonine zwitterion + L-isoleucine zwitterion + L-leucine zwitterion + L-valine zwitterion + L-argininium(1+) + L-asparagine zwitterion + glutamate(1-) + L-glutamine zwitterion + L-proline + L-histidine zwitterion + L-alanine zwitterion + L-serine + L-cysteine zwitterion + L-methionine zwitterion + L-phenylalanine + L-tryptophan zwitterion + AMP + GMP(3-) + CMP + UMP(2-) + dAMP + dGMP(2-) + dCMP(2-) + dTMP + glycogen + ATP => ADP + phosphate + biomass